De Novo Triacylglycerol Biosynthesis TG(14:0/24:1(15Z)/14:1(9Z)) (PW133702)

Organism: Mus musculus
Category: Metabolic
Propagated by homology from PW017454

Summary
A triglyceride (TG, triacylglycerol, TAG, or triacylglyceride) is an ester derived from glycerol and three fatty acids. Triglycerides are the main constituents of body fat in humans and other animals, as well as vegetable fat. They are also present in the blood to enable the bidirectional transference of adipose fat and blood glucose from the liver, and are a major component of human skin oils. (Wikipedia) De novo biosynthesis of triglycerides is also known as the phosphatidic acid pathway, and it is mainly associated with the liver and adipose tissue. All membrane-localized enzymes are coloured dark green in the image. First, dihydroxyacetone phosphate (or glycerone phosphate) from glycolysis is used by the cytosolic enzyme glycerol-3-phosphate dehydrogenase [NAD(+)] to synthesize sn-glycerol 3-phosphate. Second, the mitochondrial outer membrane enzyme glycerol-3-phosphate acyltransferase esterifies an acyl-group to the sn-1 position of sn-glycerol 3-phosphate to form 1-acyl-sn-glycerol 3-phosphate (lysophosphatidic acid or LPA). The next three steps are localized to the endoplasmic reticulum membrane. The enzyme 1-acyl-sn-glycerol-3-phosphate acyltransferase converts LPA into phosphatidic acid (1,2-diacyl-sn-glycerol 3-phosphate) by esterifying an acyl-group to the sn-2 position of the glycerol backbone. Next, magnesium-dependent phosphatidate phosphatase catalyzes the conversion of phosphatidic acid into diacylglycerol. Last, the enzyme diacylglycerol O-acyltransferase synthesizes triacylglycerol from diacylglycerol and a fatty acyl-CoA.

Reactions among these elements
1. Dihydroxyacetone phosphate + NADH => Glycerol 3-phosphate + NAD; catalyst: Glycerol-3-phosphate dehydrogenase [NAD(+)], cytoplasmic (Gpd1)
2. Tetradecanoyl-CoA  + Glycerol 3-phosphate => Coenzyme A + LysoPA(14:0/0:0); catalyst: Glycerol-3-phosphate acyltransferase (Gpam), glycerol-3-phosphate acyltransferase
3. LysoPA(14:0/0:0) + Nervonoyl-CoA => Coenzyme A + PA(14:0/24:1(15Z)); catalyst: 1-Acyl-sn-glycerol-3-phosphate acyltransferase (Agpat2)
4. PA(14:0/24:1(15Z)) + Water => DG(14:0/24:1(15Z)/0:0) + Phosphate; catalyst: Phosphatidate phosphatase (Lpin1)
5. DG(14:0/24:1(15Z)/0:0) + Myristoleoyl-CoA => TG(14:0/24:1(15Z)/14:1(9Z)) + Coenzyme A; catalyst: Diacylglycerol O-acyltransferase

Proteins
Glycerol-3-phosphate dehydrogenase [NAD(+)], cytoplasmic (Gpd1, P13707)

Metabolites
Coenzyme A; DG(14:0/24:1(15Z)/0:0); Dihydroxyacetone phosphate; Glycerol 3-phosphate; Hydrogen Ion; LysoPA(14:0/0:0); Myristoleoyl-CoA; NAD; NADH; Nervonoyl-CoA; PA(14:0/24:1(15Z)); Phosphate; Tetradecanoyl-CoA ; TG(14:0/24:1(15Z)/14:1(9Z)); Water